Chloroalkane and chloroalkene degradation in Bordetella avium (strain 197N)
Subsystem of Path2Models BMID000000141801, a genome-scale metabolic model of Bordetella avium (strain 197N). It holds 4 reactions and 5 genes.
The model assigns no subsystems; reactions are grouped by the KEGG pathway of their KEGG reaction, so a group may be only a fragment of its pathway. Arrows are two-way because the pipeline did not curate directions.

1. trans-3-Chloro-2-propene-1-ol:NAD+ oxidoreductase (MNXR15972_i), EC 1.1.1.1
   H(+) + NADH(2-) + trans-3-Chloroallyl aldehyde <-> 3-chloroprop-2-en-1-ol + NAD(+)  (intracellular)
   Genes: BAV0490 or BAV3289

2. cis-3-chloro-2-propene-1-ol:NAD+ oxidoreductase (MNXR15973_i), EC 1.1.1.1
   H(+) + NADH(2-) + cis-3-Chloroallyl aldehyde <-> cis-3-chloroprop-2-en-1-ol + NAD(+)  (intracellular)
   Genes: BAV0490 or BAV3289

3. toluene dioxygenase (MNXR61047_i), EC 1.14.12.11
   4 H(+) + 3 Cl(-) + glyoxylate + NAD(+) <-> H(+) + NADH(2-) + trichloroethene + H2O + dioxygen  (intracellular)
   Genes: BAV0659 or BAV0660 or BAV1581

4. toluene dioxygenase (MNXR61048_i), EC 1.14.12.11
   5 H(+) + 2 formate + 3 Cl(-) + NAD(+) <-> H(+) + NADH(2-) + trichloroethene + 2 H2O + dioxygen  (intracellular)
   Genes: BAV0659 or BAV0660 or BAV1581